Aminoacyl-tRNA biosynthesis in Thermococcus gammatolerans (strain DSM 15229 / JCM 11827 / EJ3)
Subsystem of Path2Models BMID000000141795, a genome-scale metabolic model of Thermococcus gammatolerans (strain DSM 15229 / JCM 11827 / EJ3). It holds 25 reactions and 47 genes.
The model assigns no subsystems; reactions are grouped by the KEGG pathway of their KEGG reaction, so a group may be only a fragment of its pathway. Arrows are two-way because the pipeline did not curate directions.

reaction | equation | compartment | EC | gene rule | PMID
L-Cysteine:tRNA(Cys) ligase (AMP-forming) | H(+) + ATP + L-cysteine zwitterion + tRNA(Cys) <=> diphosphate(3-) + AMP + L-cysteinyl-tRNA(Cys) | intracellular | 6.1.1.16 | TGAM_RS02745 or cysS or MetaCyc_GHFT_1578_MONOMER | -
L-glutamate:tRNA(Glu) ligase (AMP-forming) | ATP + L-glutamate + tRNA(Glu) <=> diphosphate(3-) + AMP + L-glutamyl-tRNA(Glu) | intracellular | 6.1.1.17, 6.1.1.24 | TGAM_RS08965 or MetaCyc_GHFT_1807_MONOMER | -
Glu-tRNA(Gln):L-glutamine amido-ligase(ADP-forming) | H2O + ATP + L-glutamine zwitterion + L-glutamyl-tRNA(Glu) <=> 2 H(+) + ADP + L-glutamate + Gln-tRNA(Gln) + phosphate | intracellular | 6.3.5.7 | gatD or gatE or MetaCyc_GHFT_938_MONOMER or MetaCyc_GHFT_941_MONOMER | -
L-Glutamine:tRNA(Gln) ligase (AMP-forming) | H(+) + diphosphate(3-) + AMP + Gln-tRNA(Gln) <=> ATP + L-glutamine zwitterion + tRNA(Gln) | intracellular | 6.1.1.18 | - | -
Asp-tRNA(Asn):L-glutamine amido-ligase (ADP-forming) | H2O + ATP + L-glutamine zwitterion + L-aspartyl-tRNA(Asn) <=> 2 H(+) + ADP + L-glutamate + Asn-tRNA(Asn) + phosphate | intracellular | 6.3.5.6 | MetaCyc_GHFT_938_MONOMER or MetaCyc_GHFT_941_MONOMER | -
L-Asparagine:tRNA(Asn) ligase (AMP-forming) | H(+) + diphosphate(3-) + AMP + Asn-tRNA(Asn) <=> L-asparagine zwitterion + ATP + tRNA(Asn) | intracellular | 6.1.1.22 | asnS or TGAM_RS10225 or MetaCyc_GHFT_748_MONOMER | -
L-Aspartate:tRNAAsp ligase (AMP-forming) | ATP + L-aspartate(1-) + tRNA(Asn) <=> diphosphate(3-) + AMP + L-aspartyl-tRNA(Asn) | intracellular | 6.1.1.-, 6.1.1.23 | MetaCyc_GHFT_1918_MONOMER | -
L-Aspartate:tRNA(Asp) ligase (AMP-forming) | ATP + L-aspartate(1-) + tRNA(Asp) <=> diphosphate(3-) + AMP + L-aspartyl-tRNA(Asn) | intracellular | 6.1.1.12, 6.1.1.23 | aspS or MetaCyc_GHFT_1918_MONOMER | -
L-Isoleucine:tRNA(Ile) ligase (AMP-forming) | H(+) + diphosphate(3-) + AMP + L-isoleucyl-tRNA(Ile) <=> L-isoleucine zwitterion + ATP + tRNA(Ile) | intracellular | 6.1.1.5 | ileS or MetaCyc_GHFT_603_MONOMER | -
L-Histidine:tRNA(His) ligase (AMP-forming) | H(+) + diphosphate(3-) + AMP + L-histidyl-tRNA(His) <=> L-histidine zwitterion + ATP + tRNA(His) | intracellular | 6.1.1.21 | hisS or MetaCyc_GHFT_310_MONOMER | -
L-Phenylalanine:tRNA(Ala) ligase (AMP-forming) | H(+) + diphosphate(3-) + AMP + L-phenylalanyl-tRNA(Phe) <=> ATP + tRNA(Phe) + L-phenylalanine | intracellular | 6.1.1.20 | pheS or pheT or MetaCyc_GHFT_1175_MONOMER or MetaCyc_GHFT_1176_MONOMER | -
L-Arginine:tRNA(Arg) ligase (AMP-forming) | 2 H(+) + diphosphate(3-) + AMP + Arg-tRNA(Arg) <=> ATP + L-argininium(1+) + tRNA(Arg) | intracellular | 6.1.1.19 | TGAM_RS03575 or MetaCyc_GHFT_717_MONOMER | -
glycine:tRNA(Gly) ligase (AMP-forming) | H(+) + diphosphate(3-) + AMP + glycyl-tRNA(Gly) <=> glycine + ATP + tRNA(Gly) | intracellular | 6.1.1.14 | glyS or MetaCyc_GHFT_1768_MONOMER | -
L-Serine:tRNA(Ser) ligase (AMP-forming) | H(+) + diphosphate(3-) + AMP + L-seryl-tRNA(Ser) <=> ATP + L-serine + tRNA(Ser) | intracellular | 6.1.1.11 | serS or MetaCyc_GHFT_1986_MONOMER | -
L-serine:tRNASec ligase (AMP-forming) | H(+) + ATP + L-serine + tRNA(Sec) <=> diphosphate(3-) + AMP + L-seryl-tRNA(Sec) | intracellular | 6.1.1.11 | serS or MetaCyc_GHFT_1986_MONOMER | -
L-Methionine:tRNAMet ligase (AMP-forming) | H(+) + diphosphate(3-) + AMP + Met-tRNA(Met) <=> ATP + L-methionine zwitterion + tRNA(Met) | intracellular | 6.1.1.10 | metG or MetaCyc_GHFT_1539_MONOMER | -
L-Valine:tRNAVal ligase (AMP-forming) | H(+) + diphosphate(3-) + AMP + L-valyl-tRNA(Val) <=> L-valine zwitterion + ATP + tRNA(Val) | intracellular | 6.1.1.9 | TGAM_RS03515 or MetaCyc_GHFT_702_MONOMER | -
L-Alanine:tRNA(Ala) ligase (AMP-forming) | H(+) + diphosphate(3-) + AMP + Ala-tRNA(Ala) <=> ATP + L-alanine zwitterion + tRNA(Ala) | intracellular | 6.1.1.7 | alaS or MetaCyc_GHFT_1665_MONOMER or MetaCyc_GHFT_314_MONOMER | -
L-Lysine:tRNALys ligase (AMP-forming) | H(+) + ATP + L-lysinium(1+) + MNXM95609 <=> diphosphate(3-) + AMP + L-lysyl-tRNA(Lys) | intracellular | 6.1.1.6 | lysS or MetaCyc_GHFT_2094_MONOMER | -
L-Leucine:tRNA(Leu) ligase (AMP-forming) | H(+) + diphosphate(3-) + AMP + Leu-tRNA(Leu) <=> L-leucine zwitterion + ATP + tRNA(Leu) | intracellular | 6.1.1.4 | leuS or MetaCyc_GHFT_1868_MONOMER | -
L-Threonine:tRNA(Thr) ligase (AMP-forming) | H(+) + diphosphate(3-) + AMP + L-threonyl-tRNA(Thr) <=> L-threonine zwitterion + ATP + tRNA(Thr) | intracellular | 6.1.1.3 | TGAM_RS05130 or MetaCyc_GHFT_1031_MONOMER | -
L-Tryptophan -tRNA(Trp) ligase (AMP-forming) | H(+) + diphosphate(3-) + AMP + L-tryptophyl-tRNA(Trp) <=> ATP + tRNA(Trp) + L-tryptophan zwitterion | intracellular | 6.1.1.2 | TGAM_RS01070 or MetaCyc_GHFT_216_MONOMER | -
L-Tyrosine:tRNA(Tyr) ligase (AMP-forming) | H(+) + diphosphate(3-) + AMP + L-tyrosyl-tRNA(Tyr) <=> ATP + L-tyrosine zwitterion + tRNA(Tyr) | intracellular | 6.1.1.1 | TGAM_RS05430 or MetaCyc_GHFT_1094_MONOMER | -
L-proline:tRNA(Pro) ligase (AMP-forming) | H(+) + diphosphate(3-) + AMP + L-prolyl-tRNA(Pro) <=> L-proline + ATP + tRNA(Pro) | intracellular | 6.1.1.15 | proS or MetaCyc_GHFT_1074_MONOMER | -
L-Glutamate:tRNA(Gln) ligase (AMP-forming) | H(+) + ATP + tRNA(Gln) + L-glutamate <=> diphosphate(3-) + AMP + L-glutamyl-tRNA(Glu) | intracellular | 6.1.1.24 | MetaCyc_GHFT_1807_MONOMER | -